Folate biosynthesis - Bifidobacterium longum subsp. infantis ATCC 15697 (Tokyo)
KEGG pathway blon00790
Organism: Bifidobacterium longum subsp. infantis ATCC 15697 (Tokyo) (Prokaryotes > Bacteria > Actinomycetota > Bifidobacterium)
Derived from the reference map by orthology, which does not show that the pathway is active here.
Class: Metabolism > Metabolism of cofactors and vitamins

[Tetrahydrofolate biosynthesis, GTP => THF (module M00126, partly present)]
1) GTP => Formamidopyrimidine nucleoside triphosphate. GTP + H2O <=> Formamidopyrimidine nucleoside triphosphate (R00428, EC 3.5.4.16). Catalysed by GTP cyclohydrolase IA: BLIJ_0554.
2) Formamidopyrimidine nucleoside triphosphate => 2,5-Diaminopyrimidine nucleoside triphosphate. Formamidopyrimidine nucleoside triphosphate + H2O <=> 2,5-Diaminopyrimidine nucleoside triphosphate + Formate (R05046, EC 3.5.4.16). Catalysed by GTP cyclohydrolase IA: BLIJ_0554.
3) 2,5-Diaminopyrimidine nucleoside triphosphate <=> 2,5-Diamino-6-(5'-triphosphoryl-3',4'-trihydroxy-2'-oxopentyl)-amino-4-oxopyrimidine (R05048, EC 3.5.4.16). Catalysed by GTP cyclohydrolase IA: BLIJ_0554.
4) 2,5-Diamino-6-(5'-triphosphoryl-3',4'-trihydroxy-2'-oxopentyl)-amino-4-oxopyrimidine => 7,8-Dihydroneopterin 3'-triphosphate. 7,8-Dihydroneopterin 3'-triphosphate + H2O <=> 2,5-Diamino-6-(5'-triphosphoryl-3',4'-trihydroxy-2'-oxopentyl)-amino-4-oxopyrimidine (R04639, EC 3.5.4.16). Catalysed by GTP cyclohydrolase IA: BLIJ_0554.
5) 7,8-Dihydroneopterin 3'-triphosphate => Dihydroneopterin phosphate. Reaction R04638. No gene is listed for this step.
6) Dihydroneopterin phosphate => 7,8-Dihydroneopterin. Reaction R04621. No gene is listed for this step.
* Alternative to steps 5-6: 7,8-Dihydroneopterin 3'-triphosphate => 7,8-Dihydroneopterin. 7,8-Dihydroneopterin 3'-triphosphate + 3 H2O <=> 7,8-Dihydroneopterin + 3 Orthophosphate (R04620, EC 3.1.3.1). Catalysed by alkaline phosphatase: BLIJ_0144.
7) 7,8-Dihydroneopterin => 6-(Hydroxymethyl)-7,8-dihydropterin. 7,8-Dihydroneopterin <=> Glycolaldehyde + 6-(Hydroxymethyl)-7,8-dihydropterin (R03504, EC 4.1.2.25). Catalysed by dihydroneopterin aldolase / 2-amino-4-hydroxy-6-hydroxymethyldihydropteridine diphosphokinase: BLIJ_0556.
8) 6-(Hydroxymethyl)-7,8-dihydropterin => 6-Hydroxymethyl-7,8-dihydropterin diphosphate. ATP + 6-(Hydroxymethyl)-7,8-dihydropterin <=> AMP + 6-Hydroxymethyl-7,8-dihydropterin diphosphate (R03503, EC 2.7.6.3). Catalysed by dihydroneopterin aldolase / 2-amino-4-hydroxy-6-hydroxymethyldihydropteridine diphosphokinase: BLIJ_0556.
9) From the product of step 7: 6-(Hydroxymethyl)-7,8-dihydropterin => Dihydropteroate. 6-(Hydroxymethyl)-7,8-dihydropterin + 4-Aminobenzoate <=> Dihydropteroate + H2O (R03066, EC 2.5.1.15). Catalysed by dihydropteroate synthase: BLIJ_0555.
10) From the product of step 8: 6-Hydroxymethyl-7,8-dihydropterin diphosphate => Dihydropteroate. 6-Hydroxymethyl-7,8-dihydropterin diphosphate + 4-Aminobenzoate <=> Diphosphate + Dihydropteroate (R03067, EC 2.5.1.15). Catalysed by dihydropteroate synthase: BLIJ_0555.
11) Dihydropteroate => Dihydrofolate. ATP + Dihydropteroate + L-Glutamate <=> ADP + Orthophosphate + Dihydrofolate (R02237, EC 6.3.2.12, 6.3.2.17). Catalysed by dihydrofolate synthase / folylpolyglutamate synthase: BLIJ_0906.
12) Dihydrofolate <=> Tetrahydrofolate. Tetrahydrofolate + NAD+ <=> Dihydrofolate + NADH + H+ (R00936, EC 1.5.1.3). Catalysed by dihydrofolate reductase: BLIJ_2218. Alternatively: Tetrahydrofolate + NADP+ <=> Dihydrofolate + NADPH + H+ (R00939, EC 1.5.1.3). Catalysed by dihydrofolate reductase: BLIJ_2218.

[Further reactions]
* GTP => 2,5-Diamino-6-(5-phospho-D-ribosylamino)pyrimidin-4(3H)-one. GTP + 4 H2O <=> Formate + 2,5-Diamino-6-(5-phospho-D-ribosylamino)pyrimidin-4(3H)-one + 2 Orthophosphate (R00425, EC 3.5.4.25). Catalysed by 3,4-dihydroxy 2-butanone 4-phosphate synthase / GTP cyclohydrolase II: BLIJ_0395.
* 7-Carboxy-7-carbaguanine => 7-Cyano-7-carbaguanine. 2 ATP + Ammonia + 7-Carboxy-7-carbaguanine <=> 2 AMP + 2 Diphosphate + 7-Cyano-7-carbaguanine (R09978, EC 6.3.4.20). Catalysed by 7-cyano-7-deazaguanine synthase: BLIJ_1925.
* Dihydrofolate <=> Folate. Dihydrofolate + NAD+ <=> Folate + NADH + H+ (R02235, EC 1.5.1.3). Catalysed by dihydrofolate reductase: BLIJ_2218.
* Folate => Tetrahydrofolate. Tetrahydrofolate + 2 NAD+ <=> Folate + 2 NADH + 2 H+ (R00937, EC 1.5.1.3). Catalysed by dihydrofolate reductase: BLIJ_2218.
* Tetrahydrofolate <=> THF-L-glutamate. ATP + Tetrahydrofolate + L-Glutamate <=> ADP + Orthophosphate + THF-L-glutamate (R00942, EC 6.3.2.17). Catalysed by dihydrofolate synthase / folylpolyglutamate synthase: BLIJ_0906.
* Folate => Tetrahydrofolate. Tetrahydrofolate + 2 NADP+ <=> Folate + 2 NADPH + 2 H+ (R00940, EC 1.5.1.3). Catalysed by dihydrofolate reductase: BLIJ_2218.
* Dihydrofolate <=> Folate. Dihydrofolate + NADP+ <=> Folate + NADPH + H+ (R02236, EC 1.5.1.3). Catalysed by dihydrofolate reductase: BLIJ_2218.
* 7,8-Dihydrobiopterin => Tetrahydrobiopterin. Tetrahydrobiopterin + NADP+ <=> 7,8-Dihydrobiopterin + NADPH + H+ (R11765, EC 1.5.1.3). Catalysed by dihydrofolate reductase: BLIJ_2218.
* Chorismate => 4-Amino-4-deoxychorismate. Chorismate + L-Glutamine <=> 4-Amino-4-deoxychorismate + L-Glutamate (R01716, EC 2.6.1.85). Catalysed by para-aminobenzoate synthetase component II: BLIJ_0075; para-aminobenzoate synthetase component I: BLIJ_0392.
* 4-Amino-4-deoxychorismate => 4-Aminobenzoate. 4-Amino-4-deoxychorismate <=> 4-Aminobenzoate + Pyruvate (R05553, EC 4.1.3.38). Catalysed by 4-amino-4-deoxychorismate lyase: BLIJ_0391.
* THF-polyglutamate <=> THF-polyglutamate. ATP + THF-polyglutamate(n) + L-Glutamate <=> ADP + Orthophosphate + THF-polyglutamate(n+1) (R04241, EC 6.3.2.17). Catalysed by dihydrofolate synthase / folylpolyglutamate synthase: BLIJ_0906.
